Nitrogen metabolism in Echinicola vietnamensis (strain DSM 17526 / LMG 23754 / KMM 6221)
Subsystem of Path2Models BMID000000142175, a genome-scale metabolic model of Echinicola vietnamensis (strain DSM 17526 / LMG 23754 / KMM 6221). It holds 10 reactions and 11 genes.
The model assigns no subsystems; reactions are grouped by the KEGG pathway of their KEGG reaction, so a group may be only a fragment of its pathway. Arrows are two-way because the pipeline did not curate directions.

1. L-Glutamate:ammonia ligase (ADP-forming) (MNXR32767_i), EC 6.3.1.2
   H(+) + L-glutamine zwitterion + ADP + phosphate ⇌ NH4(+) + ATP + L-glutamate  (intracellular)
   Genes: Echvi_2357

2. L-Glutamate:NADP+ oxidoreductase (transaminating) (MNXR31609_i), EC 1.4.1.13
   H(+) + 2-oxoglutarate + L-glutamine zwitterion + NADPH ⇌ NADP(+) + 2 L-glutamate  (intracellular)
   Genes: Echvi_1243 or Echvi_1244 or Echvi_0675 or Echvi_1535 or Echvi_1262

3. L-glutamate:NAD+ oxidoreductase (transaminating) (MNXR31608_i), EC 1.4.1.14
   H(+) + NADH(2-) + 2-oxoglutarate + L-glutamine zwitterion ⇌ NAD(+) + 2 L-glutamate  (intracellular)
   Genes: Echvi_1243 or Echvi_1244 or Echvi_0675 or Echvi_1535 or Echvi_1262

4. L-glutamate:NAD+ oxidoreductase (deaminating) (MNXR32818_i), EC 1.4.1.2, 1.4.1.3, 1.4.1.4
   H2O + NAD(+) + L-glutamate ⇌ H(+) + NADH(2-) + NH4(+) + 2-oxoglutarate  (intracellular)
   Genes: Echvi_1535 or Echvi_0675 or Echvi_1243 or Echvi_1244

5. L-Glutamate:NADP+ oxidoreductase (deaminating) (MNXR33333_i), EC 1.4.1.13, 1.4.1.2, 1.4.1.3, 1.4.1.4
   H2O + NADP(+) + L-glutamate ⇌ H(+) + NH4(+) + 2-oxoglutarate + NADPH  (intracellular)
   Genes: Echvi_1535 or Echvi_0675 or Echvi_1243 or Echvi_1244

6. ammonia:ferricytochrome-c oxidoreductase (MNXR16264_i), EC 1.7.2.2
   6 H(+) + nitrite + 6 ferrocytochrome c ⇌ NH4(+) + 2 H2O + 6 ferricytochrome c  (intracellular)
   Genes: Echvi_0877 or Echvi_0878 or Echvi_1900 or Echvi_1901

7. NIRBD-RXN.c (MNXR55793_i), EC 1.6.6.-, 1.7.1.4
   5 H(+) + 3 NADH(2-) + nitrite ⇌ NH4(+) + 2 H2O + 3 NAD(+)  (intracellular)
   Genes: Echvi_1900 or Echvi_1901 or Echvi_0877 or Echvi_0878

8. Nitrite reductase (NAD(P)H) (MNXR55794_i), EC 1.7.1.4
   5 H(+) + nitrite + 3 NADPH ⇌ NH4(+) + 2 H2O + 3 NADP(+)  (intracellular)
   Genes: Echvi_1900 or Echvi_1901 or Echvi_0877 or Echvi_0878

9. Ammonia:ferredoxin oxidoreductase (MNXR56716_i), EC 1.7.7.1
   7 H(+) + nitrite + 6 reduced ferredoxin ⇌ NH4(+) + 6 oxidized ferredoxin + 2 H2O  (intracellular)
   Genes: Echvi_0877 or Echvi_0878 or Echvi_1900 or Echvi_1901

10. carbonate hydro-lyase (carbon-dioxide-forming) (MNXR2856_i), EC 1.6.5.4, 4.2.1.1
   H(+) + bicarbonate ⇌ CO(2) + H2O  (intracellular)
   Genes: Echvi_3878